Thiamine metabolism in Helicobacter pylori NQ1671
Subsystem of AGORA2 Helicobacter pylori NQ1671, a genome-scale metabolic model of Helicobacter pylori NQ1671, version 2.01. It holds 7 reactions and 12 genes.
Reactions are grouped by the subsystem they have in other AGORA2 strains.

1. hydroxyethylthiazole kinase (HETZK), EC 2.7.1.50
   4-Methyl-5-(2-hydroxyethyl)-thiazole + ATP → 4-Methyl-5-(2-phosphoethyl)-thiazole + ADP + H+  (cytoplasm)
   Genes: HPNQ1671_RS01825 or WP_025446878.1

2. thiamine-phosphate diphosphorylase (TMPPP), EC 2.5.1.3
   2-Methyl-4-amino-5-hydroxymethylpyrimidine diphosphate + 4-Methyl-5-(2-phosphoethyl)-thiazole + H+ → Diphosphate + Thiamin monophosphate  (cytoplasm)
   Genes: HPNQ1671_RS01815

3. Thiamine-phosphate diphosphorylase (TMPPP_1)
   2-Methyl-4-amino-5-hydroxymethylpyrimidine diphosphate + 4-Methyl-5-[2-(phosphonooxy)ethyl]-1,3-thiazole-2-carboxylate + 2 H+ ⇌ CO2 + Diphosphate + Thiamin monophosphate  (cytoplasm)
   Genes: 981220.3.345_5.peg

4. hydroxymethylpyrimidine kinase (ATP) (HMPK1), EC 2.7.1.49
   4-Amino-5-hydroxymethyl-2-methylpyrimidine + ATP → 4-Amino-2-methyl-5-phosphomethylpyrimidine + ADP + H+  (cytoplasm)
   Genes: HPNQ1671_RS01820

5. phosphomethylpyrimidine kinase (PMPK), EC 2.7.4.7
   4-Amino-2-methyl-5-phosphomethylpyrimidine + ATP → 2-Methyl-4-amino-5-hydroxymethylpyrimidine diphosphate + ADP  (cytoplasm)
   Genes: 981220.3.346_18.peg

6. thiazole phosphate synthesis (THZPSN)
   ATP + L-cysteine + 1-deoxy-D-xylulose 5-phosphate + L-tyrosine → 4-Hydroxy-benzyl alcohol + 4-Methyl-5-(2-phosphoethyl)-thiazole + L-alanine + AMP + CO2 + H2O + H+ + Diphosphate  (cytoplasm)
   Genes: unknown genes and HPNQ1671_RS01660 and (HPNQ1671_RS07445 or WP_001201083.1 or HPNQ1671_RS00560)

7. Thiamin Pyrophosphokinase (Ec 2.7.6.2) (TMDPK)
   ATP + Thiamin → AMP + H+ + Thiamine diphosphate  (cytoplasm)
   Genes: HPNQ1671_RS05275 or HPNQ1671_RS05350